Membrane Metabolism in Kytococcus sedentarius DSM 20547
Subsystem of EMBL GEMs Kytococcus sedentarius DSM 20547, a genome-scale metabolic model of Kytococcus sedentarius DSM 20547. It holds 9 reactions.
The model file names no subsystems; reactions are grouped by the subsystem or pathway that their identifiers have in BiGG, VMH, KEGG or MetaCyc, so a group may be only a fragment of its pathway.

- 3 H+ + (S)-Methylmalonyl-CoA + 2 NADPH + Arachidic acid -> CO2 + CoA + H2O + 2 NADP+ + Methyl behenic acid in the cytosol. FASm220, no gene assigned.
- 3 H+ + (S)-Methylmalonyl-CoA + 2 NADPH + Methyl behenic acid -> CO2 + CoA + H2O + 2 NADP+ + Dimethyl lignoceric acid in the cytosol. FASm240, no gene assigned.
- 3 H+ + (S)-Methylmalonyl-CoA + 2 NADPH + Dimethyl lignoceric acid -> CO2 + CoA + H2O + 2 NADP+ + Tri-methyl hexacosanoate in the cytosol. FASm260, no gene assigned.
- 3 H+ + (S)-Methylmalonyl-CoA + 2 NADPH + Tri-methyl hexacosanoate -> CO2 + CoA + H2O + 2 NADP+ + Tetra-methyl octacosanoate in the cytosol. FASm280, no gene assigned.
- 2 H+ + 2 Tetra-methyl octacosanoate + Phthiocerol A -> 2 H2O + Phthiocerol dimycocerosate A (Mtb) in the cytosol. PDIMAS, no gene assigned.
- 14 H+ + 2 Malonyl-CoA + 2 (S)-Methylmalonyl-CoA + 10 NADPH + Eicosanoyl-ACP (n-C20:0) -> 2 CO2 + 4 CoA + 5 H2O + 10 NADP+ + Phthiocerol precursor bound ACP in the cytosol. PREPTHS, no gene assigned.
- H2O + Phthiocerol precursor bound ACP -> Acyl carrier protein + H+ + Phthiocerol precursor in the cytosol. PREPHACPH, no gene assigned.
- H+ + Phthiocerol precursor -> CO2 + Phthiodolone in the cytosol. PHTHDLS, no gene assigned.
- S-Adenosyl-L-methionine + NADPH + Phthiodolone -> S-Adenosyl-L-homocysteine + NADP+ + Phthiocerol A in the cytosol. PHTHS, no gene assigned.